One subsystem of AGORA 1.03 Bacteroides fragilis 3_1_12, a genome-scale metabolic model of Bacteroides fragilis 3_1_12: 3 reactions and 6 genes.

1. Superoxide Dismutase, EC 1.15.1.1
   2 H+ + 2 superoxide => Hydrogen peroxide + O2  (cytosol)
   Genes: 457424.5.peg.1492

2. hydrogen peroxide reductase (thioredoxin), EC 1.11.1.15, 1.11.1.16
   Hydrogen peroxide + Reduced thioredoxin => 2 H2O + Oxidized thioredoxin  (cytosol)
   Genes: 457424.5.peg.1189 or 457424.5.peg.1649 or 457424.5.peg.3153 or 457424.5.peg.914

3. Hydrogen-Peroxide:Hydrogen-Peroxide Oxidoreductase Ec:1.11.1.6
   2 Hydrogen peroxide => 2 H2O + O2  (cytosol)
   Genes: 457424.5.peg.2095

Subsystem: ROS detoxification